GCF_018458805.1 (pascalaldo/bigg_models_data): Nucleotide Salvage Pathway
Organism: an organism or community that the file does not name
90 reactions and 85 genes.
The model file names no subsystems; reactions are grouped by the subsystem or pathway that their identifiers have in BiGG, VMH, KEGG or MetaCyc, so a group may be only a fragment of its pathway.

- AMP + ATP <=> 2 ADP in the cytosol. Adenylate kinase (EC 2.7.4.3), encoded by CLOINNGCF_018458805_08680.
- AMP + GTP <=> ADP + GDP in the cytosol. Adentylate kinase (GTP) (EC 2.7.4.10, 2.7.4.4), encoded by CLOINNGCF_018458805_08680.
- ATP => CAMP + Diphosphate in the cytosol. Adenylate cyclase (EC 4.6.1.1), encoded by CLOINNGCF_018458805_04480 or CLOINNGCF_018458805_10880 or CLOINNGCF_018458805_17955.
- CAMP + H2O => AMP + H+ in the cytosol. 3',5'-cyclic-nucleotide phosphodiesterase (EC 3.1.4.17, 3.1.4.53), encoded by CLOINNGCF_018458805_04955 or CLOINNGCF_018458805_09000.
- ADPribose + H2O => AMP + 2 H+ + Alpha-D-Ribose 5-phosphate in the cytosol. ADPribose diphosphatase (EC 3.6.1.13), encoded by CLOINNGCF_018458805_03270 or CLOINNGCF_018458805_17155 or CLOINNGCF_018458805_20265 or CLOINNGCF_018458805_22340.
- ATP + H2O + H+ => ITP + Ammonium in the cytosol. ATP amine hydrolysis (spontaneous) (EC 3.5.4.17, 3.5.4.18), spontaneous (no gene).
- AMP + ITP <=> ADP + IDP in the cytosol. Adentylate kinase (ITP), encoded by CLOINNGCF_018458805_08680.
- H2O + ITP => H+ + IMP + Diphosphate in the cytosol. Nucleoside triphosphate pyrophosphorylase (itp) (EC 3.6.1.-, 3.6.1.8, 3.6.1.9), encoded by CLOINNGCF_018458805_02835.
- H2O + IMP => Inosine + Phosphate in the cytosol. 5'-nucleotidase (IMP) (EC 3.1.3.5, 3.1.3.99), encoded by CLOINNGCF_018458805_06325.
- H2O + Inosine => Hypoxanthine + D-Ribose in the cytosol. Inosine hydrolase (EC 3.2.2.1, 3.2.2.2, 3.2.2.8), encoded by CLOINNGCF_018458805_00080.
- H2O + Hypoxanthine + NAD+ => H+ + NADH + Xanthine in the cytosol. Hypoxanthine dehydrogenase (EC 1.17.1.4), encoded by (CLOINNGCF_018458805_17005 and CLOINNGCF_018458805_17010) or (CLOINNGCF_018458805_17005 and CLOINNGCF_018458805_17010 and CLOINNGCF_018458805_17015).
- Phosphate + Xanthosine <=> Alpha-D-Ribose 1-phosphate + Xanthine in the cytosol. Purine-nucleoside phosphorylase (Xanthosine) (EC 2.4.2.-, 2.4.2.1), encoded by CLOINNGCF_018458805_05655 or CLOINNGCF_018458805_20365.
- Adenosine + Phosphate <=> Adenine + Alpha-D-Ribose 1-phosphate in the cytosol. Purine-nucleoside phosphorylase (Adenosine) (EC 2.4.2.1), encoded by CLOINNGCF_018458805_00260 or CLOINNGCF_018458805_05655 or CLOINNGCF_018458805_20365.
- Adenine + H2O + H+ => Hypoxanthine + Ammonium in the cytosol. Adenine deaminase (EC 3.5.4.2), encoded by CLOINNGCF_018458805_11195 or CLOINNGCF_018458805_13600.
- Hypoxanthine + 5-Phospho-alpha-D-ribose 1-diphosphate => IMP + Diphosphate in the cytosol. Hypoxanthine phosphoribosyltransferase (Hypoxanthine) (EC 2.4.2.8), encoded by CLOINNGCF_018458805_01890.
- Inosine + Phosphate <=> Hypoxanthine + Alpha-D-Ribose 1-phosphate in the cytosol. Purine-nucleoside phosphorylase (Inosine) (EC 2.4.2.1, 2.4.2.15), encoded by CLOINNGCF_018458805_05655 or CLOINNGCF_018458805_20365.
- Deoxyinosine + Phosphate <=> 2-Deoxy-D-ribose 1-phosphate + Hypoxanthine in the cytosol. Purine-nucleoside phosphorylase (Deoxyinosine) (EC 2.4.2.1, 2.4.2.4), encoded by CLOINNGCF_018458805_05655 or CLOINNGCF_018458805_20365.
- Deoxyuridine + Phosphate <=> 2-Deoxy-D-ribose 1-phosphate + Uracil in the cytosol. Deoxyuridine phosphorylase (EC 2.4.2.1, 2.4.2.2, 2.4.2.3, 2.4.2.4), encoded by CLOINNGCF_018458805_06585 or CLOINNGCF_018458805_20365.
- Deoxyadenosine + Phosphate <=> 2-Deoxy-D-ribose 1-phosphate + Adenine in the cytosol. Purine-nucleoside phosphorylase (Deoxyadenosine) (EC 2.4.2.1), encoded by CLOINNGCF_018458805_05655 or CLOINNGCF_018458805_20365.
- Deoxyguanosine + Phosphate <=> 2-Deoxy-D-ribose 1-phosphate + Guanine in the cytosol. Purine-nucleoside phosphorylase (Deoxyguanosine) (EC 2.4.2.1, 2.4.2.4), encoded by CLOINNGCF_018458805_05655 or CLOINNGCF_018458805_20365.
- Phosphate + Thymidine <=> 2-Deoxy-D-ribose 1-phosphate + Thymine in the cytosol. Thymidine phosphorylase (EC 2.4.2.2, 2.4.2.4), encoded by CLOINNGCF_018458805_06585.
- Guanine + H2O + H+ => Ammonium + Xanthine in the cytosol. Guanine deaminase (EC 3.5.4.3), encoded by CLOINNGCF_018458805_14260.
- 5-Phospho-alpha-D-ribose 1-diphosphate + Xanthine => Diphosphate + Xanthosine 5'-phosphate in the cytosol. Xanthine phosphoribosyltransferase (EC 2.4.2.22, 2.4.2.8), encoded by CLOINNGCF_018458805_08475.
- Guanine + 5-Phospho-alpha-D-ribose 1-diphosphate => GMP + Diphosphate in the cytosol. Guanine phosphoribosyltransferase (EC 2.4.2.22, 2.4.2.7, 2.4.2.8), encoded by CLOINNGCF_018458805_01890.
- ATP + GMP <=> ADP + GDP in the cytosol. Guanylate kinase (GMP:ATP) (EC 2.7.4.8), encoded by CLOINNGCF_018458805_02440 or CLOINNGCF_018458805_19305.
- Guanosine + Phosphate <=> Guanine + Alpha-D-Ribose 1-phosphate in the cytosol. Purine-nucleoside phosphorylase (Guanosine) (EC 2.4.2.1, 2.4.2.15), encoded by CLOINNGCF_018458805_05655 or CLOINNGCF_018458805_20365.
- Phosphate + Uridine <=> Alpha-D-Ribose 1-phosphate + Uracil in the cytosol. Pyrimidine-nucleoside phosphorylase (uracil) (EC 2.4.2.2, 2.4.2.3), encoded by CLOINNGCF_018458805_03810 or CLOINNGCF_018458805_06585.
- 5,6-dihydrouracil + NAD+ <=> H+ + NADH + Uracil in the cytosol. Dihydrouracil dehydrogenase (NAD) (EC 1.3.1.1), no gene assigned.
- 5-Phospho-alpha-D-ribose 1-diphosphate + Uracil => Diphosphate + UMP in the cytosol. Uracil phosphoribosyltransferase (EC 2.4.2.9), encoded by CLOINNGCF_018458805_16050 or CLOINNGCF_018458805_20635.
- H2O + UMP => Phosphate + Uridine in the cytosol. 5'-nucleotidase (UMP) (EC 3.1.3.5), encoded by CLOINNGCF_018458805_20555.
- ATP + Uridine => ADP + H+ + UMP in the cytosol. Uridine kinase  ATPUridine (EC 2.7.1.213, 2.7.1.48), encoded by CLOINNGCF_018458805_12420 or CLOINNGCF_018458805_18060.
- ATP + UMP <=> ADP + UDP in the cytosol. UMP kinase (EC 2.7.4.14, 2.7.4.22, 2.7.4.4), encoded by CLOINNGCF_018458805_06145 or CLOINNGCF_018458805_06795.
- GTP + Uridine => GDP + H+ + UMP in the cytosol. Uridine kinase (GTP:Uridine) (EC 2.7.1.48), encoded by CLOINNGCF_018458805_12420 or CLOINNGCF_018458805_18060.
- Adenine + 5-Phospho-alpha-D-ribose 1-diphosphate => AMP + Diphosphate in the cytosol. Adenine phosphoribosyltransferase (EC 2.4.2.7, 2.4.2.8), encoded by CLOINNGCF_018458805_03065.
- Cytidine + H2O + H+ => Ammonium + Uridine in the cytosol. Cytidine deaminase (EC 3.5.4.5), encoded by CLOINNGCF_018458805_03620.
- ATP + Cytidine => ADP + CMP + H+ in the cytosol. ATP:cytidine 5'-phosphotransferase (EC 2.7.1.213, 2.7.1.48), encoded by CLOINNGCF_018458805_12420 or CLOINNGCF_018458805_18060.
- Cytidine + GTP => CMP + GDP + H+ in the cytosol. Cytidine kinase (GTP) (EC 2.7.1.213, 2.7.1.48), encoded by CLOINNGCF_018458805_12420 or CLOINNGCF_018458805_18060.
- ATP + CMP <=> ADP + CDP in the cytosol. Cytidylate kinase (CMP) (EC 2.7.4.14, 2.7.4.25), encoded by CLOINNGCF_018458805_06145.
- ATP + CDP <=> ADP + CTP in the cytosol. Nucleoside-diphosphate kinase (ATP:CDP) (EC 2.7.4.6), encoded by CLOINNGCF_018458805_04555.
- CTP + H2O => CMP + H+ + Diphosphate in the cytosol. Nucleoside triphosphate pyrophosphorylase (ctp) (EC 3.6.1.65, 3.6.1.8, 3.6.1.9), encoded by CLOINNGCF_018458805_08990.
- CTP + Reduced thioredoxin => DCTP + H2O + Oxidized thioredoxin in the cytosol. Ribonucleoside triphosphate reductase  CTP (EC 1.17.4.2), encoded by CLOINNGCF_018458805_06685 or CLOINNGCF_018458805_10395 or CLOINNGCF_018458805_10750 or CLOINNGCF_018458805_18545.
- DCTP + H2O + H+ => DUTP + Ammonium in the cytosol. DCTP deaminase (EC 3.5.4.13), encoded by CLOINNGCF_018458805_20535.
- DUTP + H2O => DUMP + H+ + Diphosphate in the cytosol. DUTP diphosphatase (EC 3.6.1.-, 3.6.1.23, 3.6.1.9), encoded by CLOINNGCF_018458805_07655.
- DUMP + H2O => Deoxyuridine + Phosphate in the cytosol. 5'-nucleotidase (dUMP) (EC 3.1.3.5, 3.1.3.89), encoded by CLOINNGCF_018458805_20555.
- ATP + Deoxyuridine => ADP + DUMP + H+ in the cytosol. Deoxyuridine kinase (ATP:Deoxyuridine) (EC 2.7.1.145, 2.7.1.21), encoded by CLOINNGCF_018458805_16535.
- ATP + DUMP <=> ADP + DUDP in the cytosol. Uridylate kinase (dUMP) (EC 2.7.4.13, 2.7.4.4, 2.7.4.9), encoded by CLOINNGCF_018458805_06145 or CLOINNGCF_018458805_06795 or CLOINNGCF_018458805_10815 or CLOINNGCF_018458805_17130.
- ATP + DUDP <=> ADP + DUTP in the cytosol. Nucleoside-diphosphate kinase (ATP:dUDP) (EC 2.7.4.6), encoded by CLOINNGCF_018458805_04555.
- ATP + DCDP <=> ADP + DCTP in the cytosol. Nucleoside-diphosphate kinase (ATP:dCDP) (EC 2.7.4.6), encoded by CLOINNGCF_018458805_04555.
- DCTP + H2O => DCMP + H+ + Diphosphate in the cytosol. Nucleoside triphosphate pyrophosphorylase (dctp) (EC 3.6.1.12, 3.6.1.65, 3.6.1.9), encoded by CLOINNGCF_018458805_08990 or CLOINNGCF_018458805_16410.
- ATP + DCMP <=> ADP + DCDP in the cytosol. Cytidylate kinase (dCMP) (EC 2.7.4.13, 2.7.4.14, 2.7.4.25), encoded by CLOINNGCF_018458805_06145.
- CDP + H+ + Phosphoenolpyruvate => CTP + Pyruvate in the cytosol. Pyruvate kinase(4) (EC 2.7.1.40), encoded by CLOINNGCF_018458805_02670.
- CDP + Reduced thioredoxin => DCDP + H2O + Oxidized thioredoxin in the cytosol. Ribonucleoside-diphosphate reductase (CDP) (EC 1.17.4.1), encoded by CLOINNGCF_018458805_06685 or CLOINNGCF_018458805_09480 or CLOINNGCF_018458805_10395 or CLOINNGCF_018458805_10405 or CLOINNGCF_018458805_11575 or CLOINNGCF_018458805_18435 or CLOINNGCF_018458805_21550 or (CLOINNGCF_018458805_21555 and CLOINNGCF_018458805_21560).
- Deoxycytidine + H2O + H+ => Deoxyuridine + Ammonium in the cytosol. Deoxycytidine deaminase (EC 3.5.4.5), encoded by CLOINNGCF_018458805_03620 or CLOINNGCF_018458805_20535.
- ATP + DGMP <=> ADP + DGDP in the cytosol. Deoxyguanylate kinase (dGMP:ATP) (EC 2.7.4.12, 2.7.4.13, 2.7.4.8), encoded by CLOINNGCF_018458805_02440.
- ATP + DGDP <=> ADP + DGTP in the cytosol. Nucleoside-diphosphate kinase (ATP:dGDP) (EC 2.7.4.6), encoded by CLOINNGCF_018458805_04555.
- DGTP + H2O => Deoxyguanosine + Inorganic triphosphate in the cytosol. Nucleoside triphosphate tripolyhydrolase (EC 3.1.5.1), encoded by CLOINNGCF_018458805_09215 or CLOINNGCF_018458805_10420.
- 2 GTP => Cyclic diguanosine monophosphate + 2 Diphosphate in the cytosol. Diguanylate cyclase, encoded by CLOINNGCF_018458805_01080 or CLOINNGCF_018458805_02205 or CLOINNGCF_018458805_02210 or CLOINNGCF_018458805_04960 or CLOINNGCF_018458805_08120 or CLOINNGCF_018458805_08215 or CLOINNGCF_018458805_09420 or CLOINNGCF_018458805_13475 or CLOINNGCF_018458805_14450 or CLOINNGCF_018458805_15405 or CLOINNGCF_018458805_16955 or CLOINNGCF_018458805_17345 or CLOINNGCF_018458805_18230 or CLOINNGCF_018458805_20670.
- GTP + H2O + H+ => Ammonium + XTP in the cytosol. GTP amine hydrolysis (spontaneous), spontaneous (no gene).
- H2O + XTP => H+ + Diphosphate + Xanthosine 5'-phosphate in the cytosol. Nucleoside triphosphate pyrophosphorylase (xtp) (EC 3.6.1.-, 3.6.1.66), encoded by CLOINNGCF_018458805_02835.
- GTP => 3',5'-Cyclic GMP + Diphosphate in the cytosol. Guanylate cyclase (EC 4.6.1.1, 4.6.1.2), encoded by CLOINNGCF_018458805_05530 or CLOINNGCF_018458805_08215 or CLOINNGCF_018458805_14655 or CLOINNGCF_018458805_15405 or CLOINNGCF_018458805_17955 or CLOINNGCF_018458805_19440.
- 3',5'-Cyclic GMP + H2O => GMP + H+ in the cytosol. 3',5'-cyclic-nucleotide phosphodiesterase (EC 3.1.4.17, 3.1.4.35), encoded by CLOINNGCF_018458805_04955 or CLOINNGCF_018458805_04960 or CLOINNGCF_018458805_08215 or CLOINNGCF_018458805_09000.
- 5-Phosphoguanylyl(3->5)guanosine + H2O => 2 GMP + H+ in the cytosol. Linear diguanylate phosphodiesterase, encoded by CLOINNGCF_018458805_04955.
- ATP + GDP <=> ADP + GTP in the cytosol. Nucleoside-diphosphate kinase (ATP:GDP) (EC 2.7.4.6), encoded by CLOINNGCF_018458805_04555.
- ATP + UDP <=> ADP + UTP in the cytosol. Nucleoside-diphosphate kinase (ATP:UDP) (EC 2.7.4.6), encoded by CLOINNGCF_018458805_04555.
- H2O + UTP => H+ + Diphosphate + UMP in the cytosol. Nucleoside triphosphate pyrophosphorylase (utp) (EC 3.6.1.8, 3.6.1.9), encoded by CLOINNGCF_018458805_15655.
- Reduced thioredoxin + UTP => DUTP + H2O + Oxidized thioredoxin in the cytosol. Ribonucleoside triphosphate reductase  UTP (EC 1.17.4.2), encoded by CLOINNGCF_018458805_06685 or CLOINNGCF_018458805_10395 or CLOINNGCF_018458805_10750 or CLOINNGCF_018458805_18545.
- ATP + H+ + Nicotinate D-ribonucleotide <=> Deamino-NAD+ + Diphosphate in the cytosol. Nicotinate-nucleotide adenylyltransferase (EC 2.7.7.1, 2.7.7.18), encoded by CLOINNGCF_018458805_07105.
- AMP + H2O => Adenosine + Phosphate in the cytosol. 5'-nucleotidase (AMP) (EC 3.1.3.5), encoded by CLOINNGCF_018458805_06325.
- Adenosine + ATP => ADP + AMP + H+ in the cytosol. Adenosine kinase (EC 2.7.1.20, 2.7.1.74), encoded by CLOINNGCF_018458805_08680.
- GTP + H2O => GDP + H+ + Phosphate in the cytosol. Nucleoside-triphosphatase (GTP) (EC 3.6.1.15, 3.6.1.5, 3.6.5.1, 3.6.5.2, 3.6.5.3, 3.6.5.4, 3.6.5.5, 3.6.5.6), encoded by CLOINNGCF_018458805_03145 or CLOINNGCF_018458805_08825 or CLOINNGCF_018458805_10995 or CLOINNGCF_018458805_14130 or CLOINNGCF_018458805_21185 or (CLOINNGCF_018458805_06725 and CLOINNGCF_018458805_08820 and CLOINNGCF_018458805_08825).
- GTP + H2O => Guanosine + Inorganic triphosphate in the cytosol. Nucleoside triphosphate tripolyhydrolase, encoded by CLOINNGCF_018458805_09215.
- H+ + Phosphoenolpyruvate + UDP => Pyruvate + UTP in the cytosol. Pyruvate kinase(2) (EC 2.7.1.40), encoded by CLOINNGCF_018458805_02670.
- GDP + H+ + Phosphoenolpyruvate => GTP + Pyruvate in the cytosol. Pyruvate kinase(3) (EC 2.7.1.40), encoded by CLOINNGCF_018458805_02670.
- ADP + Reduced thioredoxin => DADP + H2O + Oxidized thioredoxin in the cytosol. Ribonucleoside-diphosphate reductase (ADP) (EC 1.17.4.1), encoded by CLOINNGCF_018458805_06685 or CLOINNGCF_018458805_09480 or CLOINNGCF_018458805_10395 or CLOINNGCF_018458805_10405 or CLOINNGCF_018458805_11575 or CLOINNGCF_018458805_18435 or CLOINNGCF_018458805_21550 or (CLOINNGCF_018458805_21555 and CLOINNGCF_018458805_21560).
- ATP + DAMP <=> ADP + DADP in the cytosol. Deoxyadenylate kinase (EC 2.7.4.11, 2.7.4.13, 2.7.4.3), encoded by CLOINNGCF_018458805_08680.
- ATP + DADP <=> ADP + DATP in the cytosol. Nucleoside-diphosphate kinase (ATP:dADP) (EC 2.7.4.6), encoded by CLOINNGCF_018458805_04555.
- DATP + H2O + H+ => DITP(4-) + Ammonium in the cytosol. DATP amine hydrolysis (spontaneous), spontaneous (no gene).
- DITP(4-) + H2O => DIMP C10H12N4O7P + H+ + Diphosphate in the cytosol. Nucleoside triphosphate pyrophosphorylase (ditp) (EC 3.6.1.-, 3.6.1.66), encoded by CLOINNGCF_018458805_02835.
- DIMP C10H12N4O7P + H2O => Deoxyinosine + Phosphate in the cytosol. 5'-nucleotidase (dIMP), no gene assigned.
- DATP + H2O => DAMP + H+ + Diphosphate in the cytosol. Nucleoside triphosphate pyrophosphorylase (datp) (EC 3.6.1.19, 3.6.1.9), encoded by CLOINNGCF_018458805_16410.
- GDP + Reduced thioredoxin => DGDP + H2O + Oxidized thioredoxin in the cytosol. Ribonucleoside-diphosphate reductase (GDP) (EC 1.17.4.1), encoded by CLOINNGCF_018458805_06685 or CLOINNGCF_018458805_09480 or CLOINNGCF_018458805_10395 or CLOINNGCF_018458805_10405 or CLOINNGCF_018458805_11575 or CLOINNGCF_018458805_18435 or CLOINNGCF_018458805_21550 or (CLOINNGCF_018458805_21555 and CLOINNGCF_018458805_21560).
- Reduced thioredoxin + UDP => DUDP + H2O + Oxidized thioredoxin in the cytosol. Ribonucleoside-diphosphate reductase (UDP) (EC 1.17.4.1), encoded by CLOINNGCF_018458805_06685 or CLOINNGCF_018458805_09480 or CLOINNGCF_018458805_10395 or CLOINNGCF_018458805_10405 or CLOINNGCF_018458805_11575 or CLOINNGCF_018458805_18435 or CLOINNGCF_018458805_21550 or (CLOINNGCF_018458805_21555 and CLOINNGCF_018458805_21560).
- ATP + Reduced thioredoxin => DATP + H2O + Oxidized thioredoxin in the cytosol. Ribonucleoside triphosphate reductase  ATP (EC 1.17.4.2), encoded by CLOINNGCF_018458805_06685 or CLOINNGCF_018458805_10395 or CLOINNGCF_018458805_10750 or CLOINNGCF_018458805_18545.
- GTP + Reduced thioredoxin => DGTP + H2O + Oxidized thioredoxin in the cytosol. Ribonucleoside triphosphate reductase  GTP (EC 1.17.4.2), encoded by CLOINNGCF_018458805_06685 or CLOINNGCF_018458805_10395 or CLOINNGCF_018458805_10750 or CLOINNGCF_018458805_18545.
- H2O + Xanthosine => D-Ribose + Xanthine in the cytosol. Xanthosine hydrolase (EC 3.2.2.1), encoded by CLOINNGCF_018458805_00080.
- ATP + DTMP <=> ADP + DTDP in the cytosol. DTMP kinase (EC 2.7.4.12, 2.7.4.13, 2.7.4.9), encoded by CLOINNGCF_018458805_10815.
- ATP + DTDP <=> ADP + DTTP in the cytosol. Nucleoside-diphosphate kinase (ATP:dTDP) (EC 2.7.4.6), encoded by CLOINNGCF_018458805_04555.
- DTTP + H2O => DTMP + H+ + Diphosphate in the cytosol. Nucleoside triphosphate pyrophosphorylase (dttp) (EC 3.6.1.19, 3.6.1.9), encoded by CLOINNGCF_018458805_15655 or CLOINNGCF_018458805_16410.
- DTMP + H2O => Phosphate + Thymidine in the cytosol. 5'-nucleotidase (dTMP) (EC 3.1.3.35, 3.1.3.5, 3.1.3.89), encoded by CLOINNGCF_018458805_20555.
- ATP + Thymidine => ADP + DTMP + H+ in the cytosol. Thymidine kinase (ATP:thymidine) (EC 2.7.1.145, 2.7.1.21), encoded by CLOINNGCF_018458805_16535.

Genes: CLOINNGCF_018458805_11195, CLOINNGCF_018458805_13600, CLOINNGCF_018458805_08680, CLOINNGCF_018458805_04480, CLOINNGCF_018458805_10880, CLOINNGCF_018458805_17955, CLOINNGCF_018458805_03270, CLOINNGCF_018458805_17155, CLOINNGCF_018458805_20265, CLOINNGCF_018458805_22340, CLOINNGCF_018458805_03065, CLOINNGCF_018458805_03620, CLOINNGCF_018458805_12420, CLOINNGCF_018458805_18060, CLOINNGCF_018458805_06145, CLOINNGCF_018458805_20535, CLOINNGCF_018458805_02440, CLOINNGCF_018458805_01080, CLOINNGCF_018458805_02205, CLOINNGCF_018458805_02210, CLOINNGCF_018458805_04960, CLOINNGCF_018458805_08120, CLOINNGCF_018458805_08215, CLOINNGCF_018458805_09420, CLOINNGCF_018458805_13475, CLOINNGCF_018458805_14450, CLOINNGCF_018458805_15405, CLOINNGCF_018458805_16955, CLOINNGCF_018458805_17345, CLOINNGCF_018458805_18230, CLOINNGCF_018458805_20670, CLOINNGCF_018458805_10815, CLOINNGCF_018458805_16535, CLOINNGCF_018458805_06585, CLOINNGCF_018458805_20365, CLOINNGCF_018458805_07655, CLOINNGCF_018458805_19305, CLOINNGCF_018458805_05530, CLOINNGCF_018458805_14655, CLOINNGCF_018458805_19440, CLOINNGCF_018458805_14260, CLOINNGCF_018458805_01890, CLOINNGCF_018458805_17005, CLOINNGCF_018458805_17010, CLOINNGCF_018458805_17015, CLOINNGCF_018458805_00080, CLOINNGCF_018458805_04955, CLOINNGCF_018458805_04555, CLOINNGCF_018458805_07105, CLOINNGCF_018458805_20555, CLOINNGCF_018458805_06325, CLOINNGCF_018458805_03145, CLOINNGCF_018458805_08825, CLOINNGCF_018458805_10995, CLOINNGCF_018458805_14130, CLOINNGCF_018458805_21185, CLOINNGCF_018458805_06725, CLOINNGCF_018458805_08820, CLOINNGCF_018458805_02835, CLOINNGCF_018458805_08990, CLOINNGCF_018458805_16410, CLOINNGCF_018458805_15655, CLOINNGCF_018458805_09215, CLOINNGCF_018458805_10420, CLOINNGCF_018458805_09000, CLOINNGCF_018458805_00260, CLOINNGCF_018458805_05655, CLOINNGCF_018458805_02670, CLOINNGCF_018458805_03810, CLOINNGCF_018458805_06685, CLOINNGCF_018458805_09480, CLOINNGCF_018458805_10395, CLOINNGCF_018458805_10405, CLOINNGCF_018458805_11575, CLOINNGCF_018458805_18435, CLOINNGCF_018458805_21550, CLOINNGCF_018458805_21555, CLOINNGCF_018458805_21560, CLOINNGCF_018458805_10750, CLOINNGCF_018458805_18545, CLOINNGCF_018458805_06795, CLOINNGCF_018458805_16050, CLOINNGCF_018458805_20635, CLOINNGCF_018458805_17130, CLOINNGCF_018458805_08475